SRR9206082.asm1 (Gibbons-Lab/2021_microbiome_course_data): Glyoxylate Metabolism
Organism: an organism or community that the file does not name
5 reactions and 4 genes.
The model file names no subsystems; reactions are grouped by the subsystem or pathway that their identifiers have in BiGG, VMH, KEGG or MetaCyc, so a group may be only a fragment of its pathway.

- Dehydroglycine + H2O + H+ => Glyoxylate + Ammonium in the cytosol. Dehydroglycine Hydratase, spontaneous (no gene).
- 2 Glyoxylate + H+ => 2-Hydroxy-3-oxopropanoate + CO2 in the cytosol. Glyoxalate carboligase (EC 4.1.1.47), encoded by k141_383_42.
- Glyoxylate + H+ + NADH => Glycolate + NAD+ in the cytosol. Glycolate dehydrogenase (NAD) (EC 1.1.1.26, 1.1.1.29, 1.1.1.79), encoded by k141_1034_64 or k141_762_115.
- Glyoxylate + H+ + NADPH => Glycolate + NADP+ in the cytosol. Glycolate dehydrogenase (NADP) (EC 1.1.1.79), encoded by k141_1034_64 or k141_762_115.
- ATP + (R)-Glycerate => 3-Phospho-D-glycerate + ADP + H+ in the cytosol. Glycerate kinase (EC 2.7.1.31), encoded by k141_514_73.